# Metabolic pathways - Pelagovum pacificum (part 4 of 8)
KEGG pathway ppaf01100
Organism: Pelagovum pacificum (Prokaryotes > Bacteria > Alphaproteobacteria > Pelagovum)
Projected from a reference pathway through KEGG orthologs, so not all of it need apply to this organism.

Riboflavin biosynthesis, plants and bacteria, GTP => riboflavin/FMN/FAD (module M00125, partly present):
(4) 5-Amino-6-(5'-phospho-D-ribitylamino)uracil <=> 5-Amino-6-(1-D-ribitylamino)uracil. Reaction R07280. No gene is listed for this step.
(5) New starting compound: D-Ribulose 5-phosphate <=> L-3,4-Dihydroxybutan-2-one 4-phosphate. D-Ribulose 5-phosphate <=> L-3,4-Dihydroxybutan-2-one 4-phosphate + Formate (R07281, EC 4.1.99.12). Catalysed by 3,4-dihydroxy 2-butanone 4-phosphate synthase / GTP cyclohydrolase II: ribB.
(6) 5-Amino-6-(1-D-ribitylamino)uracil + L-3,4-Dihydroxybutan-2-one 4-phosphate <=> 6,7-Dimethyl-8-(D-ribityl)lumazine. 5-Amino-6-(1-D-ribitylamino)uracil + L-3,4-Dihydroxybutan-2-one 4-phosphate <=> 6,7-Dimethyl-8-(D-ribityl)lumazine + 2 H2O + Orthophosphate (R04457, EC 2.5.1.78). Catalysed by 6,7-dimethyl-8-ribityllumazine synthase: I8N54_13535.
(7) 6,7-Dimethyl-8-(D-ribityl)lumazine <=> Riboflavin. 2 6,7-Dimethyl-8-(D-ribityl)lumazine <=> Riboflavin + 5-Amino-6-(1-D-ribitylamino)uracil (R00066, EC 2.5.1.9). Catalysed by riboflavin synthase: I8N54_13515.
(8) Riboflavin <=> FMN. ATP + Riboflavin <=> ADP + FMN (R00549, EC 2.7.1.26). Catalysed by riboflavin kinase / FMN adenylyltransferase: I8N54_01510.
(9) FMN <=> FAD. ATP + FMN <=> Diphosphate + FAD (R00161, EC 2.7.7.2). Catalysed by riboflavin kinase / FMN adenylyltransferase: I8N54_01510.

Deoxyribonucleotide biosynthesis, ADP/GDP/CDP/UDP => dATP/dGTP/dCTP/dUTP (module M00053, partly present):
(1) ADP <=> dADP. dADP + Thioredoxin disulfide + H2O <=> Thioredoxin + ADP (R02017, EC 1.17.4.1). Catalysed by ribonucleoside-diphosphate reductase alpha chain: I8N54_08165, I8N54_15065.
(2) dADP <=> dATP. ATP + dADP <=> ADP + dATP (R01137, EC 2.7.4.6). Catalysed by nucleoside-diphosphate kinase: ndk.
(3) New starting compound: GDP <=> dGDP. dGDP + Thioredoxin disulfide + H2O <=> GDP + Thioredoxin (R02019, EC 1.17.4.1). Catalysed by ribonucleoside-diphosphate reductase alpha chain: I8N54_08165, I8N54_15065.
(4) dGDP <=> dGTP. ATP + dGDP <=> ADP + dGTP (R01857, EC 2.7.4.6). Catalysed by nucleoside-diphosphate kinase: ndk.
(5) New starting compound: CDP <=> dCDP. dCDP + Thioredoxin disulfide + H2O <=> Thioredoxin + CDP (R02024, EC 1.17.4.1). Catalysed by ribonucleoside-diphosphate reductase alpha chain: I8N54_08165, I8N54_15065.
(6) dCDP <=> dCTP. ATP + dCDP <=> ADP + dCTP (R02326, EC 2.7.4.6). Catalysed by nucleoside-diphosphate kinase: ndk.
(7) New starting compound: UDP <=> dUDP. dUDP + Thioredoxin disulfide + H2O <=> Thioredoxin + UDP (R02018, EC 1.17.4.1). Catalysed by ribonucleoside-diphosphate reductase alpha chain: I8N54_08165, I8N54_15065.
(8) dUDP <=> dUTP. ATP + dUDP <=> ADP + dUTP (R02331, EC 2.7.4.6). Catalysed by nucleoside-diphosphate kinase: ndk.

KDO2-lipid A biosynthesis, Raetz pathway, LpxL-LpxM type (module M00060, partly present):
(1) UDP-N-acetyl-alpha-D-glucosamine <=> UDP-3-O-(3-hydroxytetradecanoyl)-N-acetylglucosamine. (3R)-3-Hydroxytetradecanoyl-[acyl-carrier protein] + UDP-N-acetyl-alpha-D-glucosamine <=> Acyl-carrier protein + UDP-3-O-(3-hydroxytetradecanoyl)-N-acetylglucosamine (R04567, EC 2.3.1.129). Catalysed by UDP-N-acetylglucosamine acyltransferase: lpxA (I8N54_08260).
(2) UDP-3-O-(3-hydroxytetradecanoyl)-N-acetylglucosamine <=> UDP-3-O-(3-hydroxytetradecanoyl)-D-glucosamine. UDP-3-O-(3-hydroxytetradecanoyl)-N-acetylglucosamine + H2O <=> UDP-3-O-(3-hydroxytetradecanoyl)-D-glucosamine + Acetate (R04587, EC 3.5.1.108). Catalysed by UDP-3-O-[3-hydroxymyristoyl] N-acetylglucosamine deacetylase: I8N54_13655.
(3) UDP-3-O-(3-hydroxytetradecanoyl)-D-glucosamine <=> UDP-2,3-bis(3-hydroxytetradecanoyl)glucosamine. UDP-3-O-(3-hydroxytetradecanoyl)-D-glucosamine + (3R)-3-Hydroxytetradecanoyl-[acyl-carrier protein] <=> UDP-2,3-bis(3-hydroxytetradecanoyl)glucosamine + Acyl-carrier protein (R04550, EC 2.3.1.191). Catalysed by UDP-3-O-[3-hydroxymyristoyl] glucosamine N-acyltransferase: I8N54_09985.
(4) UDP-2,3-bis(3-hydroxytetradecanoyl)glucosamine <=> Lipid X. UDP-2,3-bis(3-hydroxytetradecanoyl)glucosamine + H2O <=> UMP + Lipid X (R04549, EC 3.6.1.54). Catalysed by UDP-2,3-diacylglucosamine hydrolase: lpxI (I8N54_08265).
(5) UDP-2,3-bis(3-hydroxytetradecanoyl)glucosamine + Lipid X <=> Lipid A disaccharide. UDP-2,3-bis(3-hydroxytetradecanoyl)glucosamine + Lipid X <=> UDP + Lipid A disaccharide (R04606, EC 2.4.1.182). Catalysed by lipid-A-disaccharide synthase: lpxB (I8N54_08270).
(6) Lipid A disaccharide <=> 2,3,2'3'-Tetrakis(3-hydroxytetradecanoyl)-D-glucosaminyl-1,6-beta-D-glucosamine 1,4'-bisphosphate. ATP + Lipid A disaccharide <=> ADP + 2,3,2'3'-Tetrakis(3-hydroxytetradecanoyl)-D-glucosaminyl-1,6-beta-D-glucosamine 1,4'-bisphosphate (R04657, EC 2.7.1.130). Catalysed by tetraacyldisaccharide 4'-kinase: I8N54_00345.
(7) 2,3,2'3'-Tetrakis(3-hydroxytetradecanoyl)-D-glucosaminyl-1,6-beta-D-glucosamine 1,4'-bisphosphate <=> 3-Deoxy-D-manno-octulosonyl-lipid IV(A). 2,3,2'3'-Tetrakis(3-hydroxytetradecanoyl)-D-glucosaminyl-1,6-beta-D-glucosamine 1,4'-bisphosphate + CMP-3-deoxy-D-manno-octulosonate <=> 3-Deoxy-D-manno-octulosonyl-lipid IV(A) + CMP (R04658, EC 2.4.99.12). Catalysed by 3-deoxy-D-manno-octulosonic-acid transferase: I8N54_00350, I8N54_12190.
(8) 3-Deoxy-D-manno-octulosonyl-lipid IV(A) <=> KDO2-lipid IVA. 3-Deoxy-D-manno-octulosonyl-lipid IV(A) + CMP-3-deoxy-D-manno-octulosonate <=> KDO2-lipid IVA + CMP (R05074, EC 2.4.99.13). Catalysed by 3-deoxy-D-manno-octulosonic-acid transferase: I8N54_00350, I8N54_12190.
(9) KDO2-lipid IVA <=> Lauroyl-KDO2-lipid IV(A). Reaction R05146. No gene is listed for this step.
(10) Lauroyl-KDO2-lipid IV(A) <=> KDO2-lipid A. Reaction R05075. No gene is listed for this step.

C5 isoprenoid biosynthesis, non-mevalonate pathway (module M00096, partly present):
(1) D-Glyceraldehyde 3-phosphate + Pyruvate <=> 1-Deoxy-D-xylulose 5-phosphate. Pyruvate + D-Glyceraldehyde 3-phosphate <=> 1-Deoxy-D-xylulose 5-phosphate + CO2 (R05636, EC 2.2.1.7). Catalysed by 1-deoxy-D-xylulose-5-phosphate synthase: dxs (I8N54_00135).
(2) 1-Deoxy-D-xylulose 5-phosphate <=> 2-C-Methyl-D-erythritol 4-phosphate. 2-C-Methyl-D-erythritol 4-phosphate + NADP+ <=> 1-Deoxy-D-xylulose 5-phosphate + NADPH + H+ (R05688, EC 1.1.1.267). Catalysed by 1-deoxy-D-xylulose-5-phosphate reductoisomerase: I8N54_08235.
(3) 2-C-Methyl-D-erythritol 4-phosphate <=> 4-(Cytidine 5'-diphospho)-2-C-methyl-D-erythritol. 2-C-Methyl-D-erythritol 4-phosphate + CTP <=> 4-(Cytidine 5'-diphospho)-2-C-methyl-D-erythritol + Diphosphate (R05633, EC 2.7.7.60). Catalysed by 2-C-methyl-D-erythritol 4-phosphate cytidylyltransferase / 2-C-methyl-D-erythritol 2,4-cyclodiphosphate synthase: I8N54_09560.
(4) 4-(Cytidine 5'-diphospho)-2-C-methyl-D-erythritol <=> 2-Phospho-4-(cytidine 5'-diphospho)-2-C-methyl-D-erythritol. 4-(Cytidine 5'-diphospho)-2-C-methyl-D-erythritol + ATP <=> 2-Phospho-4-(cytidine 5'-diphospho)-2-C-methyl-D-erythritol + ADP (R05634, EC 2.7.1.148). Catalysed by 4-diphosphocytidyl-2-C-methyl-D-erythritol kinase: I8N54_17445.
(5) 2-Phospho-4-(cytidine 5'-diphospho)-2-C-methyl-D-erythritol <=> 2-C-Methyl-D-erythritol 2,4-cyclodiphosphate. 2-Phospho-4-(cytidine 5'-diphospho)-2-C-methyl-D-erythritol <=> 2-C-Methyl-D-erythritol 2,4-cyclodiphosphate + CMP (R05637, EC 4.6.1.12). Catalysed by 2-C-methyl-D-erythritol 4-phosphate cytidylyltransferase / 2-C-methyl-D-erythritol 2,4-cyclodiphosphate synthase: I8N54_09560.
(6) 2-C-Methyl-D-erythritol 2,4-cyclodiphosphate <=> 1-Hydroxy-2-methyl-2-butenyl 4-diphosphate. 2-C-Methyl-D-erythritol 2,4-cyclodiphosphate + 2 Reduced ferredoxin <=> 1-Hydroxy-2-methyl-2-butenyl 4-diphosphate + H2O + 2 Oxidized ferredoxin (R08689, EC 1.17.7.1). Catalysed by (E)-4-hydroxy-3-methylbut-2-enyl-diphosphate synthase: ispG (I8N54_09250). Alternatively: 1-Hydroxy-2-methyl-2-butenyl 4-diphosphate + H2O + Oxidized flavodoxin <=> 2-C-Methyl-D-erythritol 2,4-cyclodiphosphate + Reduced flavodoxin (R10859, EC 1.17.7.3). Catalysed by (E)-4-hydroxy-3-methylbut-2-enyl-diphosphate synthase: ispG.
(7) 1-Hydroxy-2-methyl-2-butenyl 4-diphosphate <=> Isopentenyl diphosphate. 1-Hydroxy-2-methyl-2-butenyl 4-diphosphate + 2 Reduced ferredoxin + 2 H+ <=> Isopentenyl diphosphate + 2 Oxidized ferredoxin + H2O (R05884, EC 1.17.7.4). Catalysed by 4-hydroxy-3-methylbut-2-en-1-yl diphosphate reductase: ispH (I8N54_01425).
(8) Isopentenyl diphosphate <=> Dimethylallyl diphosphate. Reaction R01123. No gene is listed for this step.

Pimeloyl-ACP biosynthesis, BioC-BioH pathway, malonyl-ACP => pimeloyl-ACP (module M00572, partly present):
(1) Malonyl-[acyl-carrier protein] <=> Malonyl-[acp] methyl ester. Reaction R09543. No gene is listed for this step.
(2) Malonyl-[acp] methyl ester <=> 3-Ketoglutaryl-[acp] methyl ester. Malonyl-[acp] methyl ester + Malonyl-[acyl-carrier protein] <=> 3-Ketoglutaryl-[acp] methyl ester + CO2 + Acyl-carrier protein (R10115, EC 2.3.1.179, 2.3.1.41). Catalysed by 3-oxoacyl-[acyl-carrier-protein] synthase I: fabB; 3-oxoacyl-[acyl-carrier-protein] synthase II: fabF.
(3) 3-Ketoglutaryl-[acp] methyl ester <=> 3-Hydroxyglutaryl-[acp] methyl ester. 3-Ketoglutaryl-[acp] methyl ester + NADPH + H+ <=> 3-Hydroxyglutaryl-[acp] methyl ester + NADP+ (R10116, EC 1.1.1.100). Catalysed by 3-oxoacyl-[acyl-carrier protein] reductase: fabG, I8N54_10610, I8N54_11055, I8N54_14415.
(4) 3-Hydroxyglutaryl-[acp] methyl ester <=> Enoylglutaryl-[acp] methyl ester. 3-Hydroxyglutaryl-[acp] methyl ester <=> Enoylglutaryl-[acp] methyl ester + H2O (R10117, EC 4.2.1.59). Catalysed by 3-hydroxyacyl-[acyl-carrier-protein] dehydratase: fabZ.
(5) Enoylglutaryl-[acp] methyl ester <=> Glutaryl-[acp] methyl ester. Enoylglutaryl-[acp] methyl ester + NADPH + H+ <=> Glutaryl-[acp] methyl ester + NADP+ (R10118, EC 1.3.1.10). Catalysed by enoyl-[acyl-carrier protein] reductase I: I8N54_02620, fabI.
(6) Glutaryl-[acp] methyl ester <=> 3-Ketopimeloyl-[acp] methyl ester. Glutaryl-[acp] methyl ester + Malonyl-[acyl-carrier protein] <=> 3-Ketopimeloyl-[acp] methyl ester + CO2 + Acyl-carrier protein (R10119, EC 2.3.1.179, 2.3.1.41). Catalysed by 3-oxoacyl-[acyl-carrier-protein] synthase I: fabB; 3-oxoacyl-[acyl-carrier-protein] synthase II: fabF.
(7) 3-Ketopimeloyl-[acp] methyl ester <=> 3-Hydroxypimeloyl-[acp] methyl ester. 3-Ketopimeloyl-[acp] methyl ester + NADPH + H+ <=> 3-Hydroxypimeloyl-[acp] methyl ester + NADP+ (R10120, EC 1.1.1.100). Catalysed by 3-oxoacyl-[acyl-carrier protein] reductase: fabG, I8N54_10610, I8N54_11055, I8N54_14415.
(8) 3-Hydroxypimeloyl-[acp] methyl ester <=> Enoylpimeloyl-[acp] methyl ester. 3-Hydroxypimeloyl-[acp] methyl ester <=> Enoylpimeloyl-[acp] methyl ester + H2O (R10121, EC 4.2.1.59). Catalysed by 3-hydroxyacyl-[acyl-carrier-protein] dehydratase: fabZ.
(9) Enoylpimeloyl-[acp] methyl ester <=> Pimeloyl-[acyl-carrier protein] methyl ester. Enoylpimeloyl-[acp] methyl ester + NADPH + H+ <=> Pimeloyl-[acyl-carrier protein] methyl ester + NADP+ (R10122, EC 1.3.1.10). Catalysed by enoyl-[acyl-carrier protein] reductase I: I8N54_02620, fabI.
(10) Pimeloyl-[acyl-carrier protein] methyl ester <=> Pimeloyl-[acyl-carrier protein]. Reaction R09725. No gene is listed for this step.

Methionine biosynthesis, aspartate => homoserine => methionine (module M00017, partly present):
(1) L-Aspartate <=> 4-Phospho-L-aspartate. Reaction R00480 (I8N54_03695, I8N54_04315), as in step 1 of module M00016.
(2) 4-Phospho-L-aspartate <=> L-Aspartate 4-semialdehyde. Reaction R02291 (I8N54_18425), as in step 2 of module M00016.
(3) L-Aspartate 4-semialdehyde <=> L-Homoserine. L-Homoserine + NAD+ <=> L-Aspartate 4-semialdehyde + NADH + H+ (R01773, EC 1.1.1.3). Catalysed by homoserine dehydrogenase: I8N54_03610. Alternatively: L-Homoserine + NADP+ <=> L-Aspartate 4-semialdehyde + NADPH + H+ (R01775, EC 1.1.1.3). Catalysed by homoserine dehydrogenase: I8N54_03610.
(4) L-Homoserine <=> O-Succinyl-L-homoserine. Succinyl-CoA + L-Homoserine <=> CoA + O-Succinyl-L-homoserine (R01777, EC 2.3.1.46). Catalysed by homoserine O-succinyltransferase/O-acetyltransferase: I8N54_08730.
(5) O-Succinyl-L-homoserine <=> L-Cystathionine. Reaction R03260. No gene is listed for this step.
(6) From the product of step 3: L-Homoserine <=> O-Phospho-L-homoserine. Reaction R01771. No gene is listed for this step.
(7) O-Phospho-L-homoserine <=> L-Cystathionine. Reaction R13363. No gene is listed for this step.
(8) L-Cystathionine <=> L-Homocysteine. L-Cystathionine + H2O <=> L-Homocysteine + Ammonia + Pyruvate (R01286, EC 4.4.1.13). Catalysed by cysteine-S-conjugate beta-lyase: I8N54_01115.
(9) L-Homocysteine <=> L-Methionine. 5-Methyltetrahydrofolate + L-Homocysteine <=> Tetrahydrofolate + L-Methionine (R00946, EC 2.1.1.13). Catalysed by 5-methyltetrahydrofolate--homocysteine methyltransferase: I8N54_06510, metH (I8N54_06515), bmt (I8N54_06775), I8N54_09745.

Ethylmalonyl pathway (module M00373, partly present):
(1) Acetyl-CoA <=> Acetoacetyl-CoA. Reaction R00238 (I8N54_01790, I8N54_06895, I8N54_17480, I8N54_19565), as in step 28 of module M00087.
(2) Acetoacetyl-CoA <=> (R)-3-Hydroxybutanoyl-CoA. (R)-3-Hydroxybutanoyl-CoA + NADP+ <=> Acetoacetyl-CoA + NADPH + H+ (R01977, EC 1.1.1.36). Catalysed by acetoacetyl-CoA reductase: phbB (I8N54_17470).
(3) (R)-3-Hydroxybutanoyl-CoA <=> Crotonoyl-CoA. Reaction R03027. No gene is listed for this step.
(4) Crotonoyl-CoA <=> (2S)-Ethylmalonyl-CoA. Reaction R09291. No gene is listed for this step.
(5) (2S)-Ethylmalonyl-CoA <=> (2R)-Ethylmalonyl-CoA (R09979, EC 5.1.99.1). Catalysed by methylmalonyl-CoA/ethylmalonyl-CoA epimerase: mce.
(6) (2R)-Ethylmalonyl-CoA <=> (2S)-Methylsuccinyl-CoA. Reaction R09292. No gene is listed for this step.
(7) (2S)-Methylsuccinyl-CoA <=> 2-Methylfumaryl-CoA. Reaction R09293. No gene is listed for this step.
(8) 2-Methylfumaryl-CoA <=> L-erythro-3-Methylmalyl-CoA. Reaction R05076. No gene is listed for this step.
(9) L-erythro-3-Methylmalyl-CoA <=> Propanoyl-CoA + Glyoxylate. Reaction R00934. No gene is listed for this step.
(10) Glyoxylate <=> L-Malyl-CoA. Reaction R00473. No gene is listed for this step.
(11) L-Malyl-CoA <=> (S)-Malate. Reaction R10612 (I8N54_16895), as in step 5 of module M00012.
(12) From the product of step 9: Propanoyl-CoA <=> (S)-Methylmalonyl-CoA. Reaction R01859 (I8N54_10810, I8N54_10835), as in step 1 of module M00741.
(13) (S)-Methylmalonyl-CoA <=> (R)-Methylmalonyl-CoA. Reaction R02765 (mce), as in step 2 of module M00741.
(14) (R)-Methylmalonyl-CoA <=> Succinyl-CoA. Reaction R00833 (scpA), as in step 3 of module M00741.

Formaldehyde assimilation, serine pathway (module M00346, partly present):
(1) Glycine <=> L-Serine. 5,10-Methylenetetrahydrofolate + Glycine + H2O <=> Tetrahydrofolate + L-Serine (R00945, EC 2.1.2.1). Catalysed by glycine hydroxymethyltransferase: I8N54_01615.
(2) L-Serine <=> Hydroxypyruvate. L-Serine + Glyoxylate <=> Hydroxypyruvate + Glycine (R00588, EC 2.6.1.45). Catalysed by alanine-glyoxylate transaminase / serine-glyoxylate transaminase / serine-pyruvate transaminase: I8N54_06925, I8N54_12025.
(3) Hydroxypyruvate <=> D-Glycerate. D-Glycerate + NAD+ <=> Hydroxypyruvate + NADH + H+ (R01388, EC 1.1.1.81). Catalysed by glyoxylate/hydroxypyruvate reductase: I8N54_16405.
(4) D-Glycerate <=> 2-Phospho-D-glycerate. D-Glycerate + ATP <=> 2-Phospho-D-glycerate + ADP (R08572, EC 2.7.1.165). Catalysed by glycerate 2-kinase: I8N54_07330.
(5) 2-Phospho-D-glycerate <=> Phosphoenolpyruvate. Reaction R00658 (eno), as in step 9 of module M00001.
(6) Phosphoenolpyruvate <=> Oxaloacetate. Reaction R00345. No gene is listed for this step.
(7) Oxaloacetate <=> (S)-Malate. Reaction R00342 (mdh), as in step 10 of module M00009.
(8) (S)-Malate <=> L-Malyl-CoA. Reaction R01256. No gene is listed for this step.
(9) L-Malyl-CoA <=> Glyoxylate. Reaction R00473. No gene is listed for this step.
(10) Glyoxylate <=> Glycine. Reaction R00588 (I8N54_06925, I8N54_12025), as in step 2 of module M00346.

De novo pyrimidine biosynthesis, glutamine (+ PRPP) => UMP (module M00051, partly present):
(1) L-Glutamine <=> Carbamoyl phosphate. 2 ATP + L-Glutamine + HCO3- + H2O <=> 2 ADP + Orthophosphate + L-Glutamate + Carbamoyl phosphate (R00575, EC 6.3.5.5). Catalysed by carbamoyl-phosphate synthase large subunit: carB (I8N54_04060); carbamoyl-phosphate synthase small subunit: carA (I8N54_14830).
(2) Carbamoyl phosphate <=> N-Carbamoyl-L-aspartate. Carbamoyl phosphate + L-Aspartate <=> Orthophosphate + N-Carbamoyl-L-aspartate (R01397, EC 2.1.3.2). Catalysed by aspartate carbamoyltransferase catalytic subunit: I8N54_01245.
(3) N-Carbamoyl-L-aspartate <=> (S)-Dihydroorotate. (S)-Dihydroorotate + H2O <=> N-Carbamoyl-L-aspartate (R01993, EC 3.5.2.3). Catalysed by dihydroorotase: pyrC (I8N54_01225), I8N54_02850, pyrC (I8N54_07440).
(4) (S)-Dihydroorotate <=> Orotate. (S)-Dihydroorotate + Quinone <=> Orotate + Hydroquinone (R01868, EC 1.3.5.2). Catalysed by dihydroorotate dehydrogenase: I8N54_03650.
(5) Orotate + 5-Phospho-alpha-D-ribose 1-diphosphate <=> Orotidine 5'-phosphate. Orotidine 5'-phosphate + Diphosphate <=> Orotate + 5-Phospho-alpha-D-ribose 1-diphosphate (R01870, EC 2.4.2.10). Catalysed by orotate phosphoribosyltransferase: I8N54_05880.
(6) Orotidine 5'-phosphate <=> UMP. Orotidine 5'-phosphate <=> UMP + CO2 (R00965, EC 4.1.1.23). Catalysed by orotidine-5'-phosphate decarboxylase: pyrF (I8N54_17705).

Pyrimidine deoxyribonucleotide biosynthesis, UDP => dTTP (module M00938, partly present):
(1) UDP <=> dUDP. Reaction R02018 (I8N54_08165, I8N54_15065), as in step 7 of module M00053.
(2) dUDP <=> dUTP. Reaction R02331 (ndk), as in step 8 of module M00053.
(3) dUTP <=> dUMP. dUTP + H2O <=> dUMP + Diphosphate (R02100, EC 3.6.1.23). Catalysed by dUTP diphosphatase: dut (I8N54_15275).
(4) dUMP <=> dTMP. 5,10-Methylenetetrahydrofolate + dUMP + NADPH + H+ <=> Tetrahydrofolate + dTMP + NADP+ (R06613, EC 2.1.1.148). Catalysed by thymidylate synthase (FAD): I8N54_12465.
(5) dTMP <=> dTDP. ATP + dTMP <=> ADP + dTDP (R02094, EC 2.7.4.9). Catalysed by dTMP kinase: tmk (I8N54_14640).
(6) dTDP <=> dTTP. ATP + dTDP <=> ADP + dTTP (R02093, EC 2.7.4.6). Catalysed by nucleoside-diphosphate kinase: ndk.

Ubiquinone biosynthesis, prokaryotes, chorismate (+ polyprenyl-PP) => ubiquinol (module M00117, partly present):
(1) Chorismate <=> 4-Hydroxybenzoate. Reaction R01302. No gene is listed for this step.
(2) 4-Hydroxybenzoate + all-trans-Polyprenyl diphosphate <=> 4-Hydroxy-3-polyprenylbenzoate. all-trans-Polyprenyl diphosphate + 4-Hydroxybenzoate <=> 4-Hydroxy-3-polyprenylbenzoate + Diphosphate (R05000, EC 2.5.1.39). Catalysed by 4-hydroxybenzoate polyprenyltransferase: I8N54_17395.
(3) 4-Hydroxy-3-polyprenylbenzoate <=> 2-Polyprenylphenol. Reaction R04985. No gene is listed for this step.
(4) 2-Polyprenylphenol <=> 2-Polyprenyl-6-hydroxyphenol. Reaction R08768. No gene is listed for this step.
(5) 2-Polyprenyl-6-hydroxyphenol <=> 2-Polyprenyl-6-methoxyphenol. 2-Polyprenyl-6-hydroxyphenol + S-Adenosyl-L-methionine <=> 2-Polyprenyl-6-methoxyphenol + S-Adenosyl-L-homocysteine (R08769, EC 2.1.1.222). Catalysed by 2-polyprenyl-6-hydroxyphenyl methylase / 3-demethylubiquinone-9 3-methyltransferase: ubiG (I8N54_19390).
(6) 2-Polyprenyl-6-methoxyphenol <=> 2-Methoxy-6-all-trans-polyprenyl-1,4-benzoquinol. 2-Polyprenyl-6-methoxyphenol + Oxygen <=> 2-Methoxy-6-all-trans-polyprenyl-1,4-benzoquinol + H2O (R12658, EC 1.14.13.-). Catalysed by 2-octaprenyl-6-methoxyphenol hydroxylase: I8N54_00510, I8N54_14850.
(7) 2-Methoxy-6-all-trans-polyprenyl-1,4-benzoquinol <=> 5-Methoxy-2-methyl-3-(all-trans-polyprenyl)benzene-1,4-diol. S-Adenosyl-L-methionine + 2-Methoxy-6-all-trans-polyprenyl-1,4-benzoquinol <=> S-Adenosyl-L-homocysteine + 5-Methoxy-2-methyl-3-(all-trans-polyprenyl)benzene-1,4-diol (R09737, EC 2.1.1.201). Catalysed by demethylmenaquinone methyltransferase / 2-methoxy-6-polyprenyl-1,4-benzoquinol methylase: ubiE (I8N54_19870).
(8) 5-Methoxy-2-methyl-3-(all-trans-polyprenyl)benzene-1,4-diol <=> 3-Demethylubiquinol. Reaction R12067. No gene is listed for this step.
(9) 3-Demethylubiquinol <=> Ubiquinol. S-Adenosyl-L-methionine + 3-Demethylubiquinol <=> S-Adenosyl-L-homocysteine + Ubiquinol (R12657, EC 2.1.1.64). Catalysed by 2-polyprenyl-6-hydroxyphenyl methylase / 3-demethylubiquinone-9 3-methyltransferase: ubiG.

Pyridoxal phosphate biosynthesis, erythrose-4P => pyridoxal-P (module M00124, partly present):
(1) D-Erythrose 4-phosphate <=> 4-Phospho-D-erythronate. Reaction R01825. No gene is listed for this step.
(2) 4-Phospho-D-erythronate <=> 2-Oxo-3-hydroxy-4-phosphobutanoate. Reaction R04210. No gene is listed for this step.
(3) 2-Oxo-3-hydroxy-4-phosphobutanoate <=> O-Phospho-4-hydroxy-L-threonine. O-Phospho-4-hydroxy-L-threonine + 2-Oxoglutarate <=> 2-Oxo-3-hydroxy-4-phosphobutanoate + L-Glutamate (R05085, EC 2.6.1.52). Catalysed by phosphoserine aminotransferase: I8N54_19645.
(4) O-Phospho-4-hydroxy-L-threonine <=> 2-Amino-3-oxo-4-phosphonooxybutyrate. O-Phospho-4-hydroxy-L-threonine + NAD+ <=> 2-Amino-3-oxo-4-phosphonooxybutyrate + NADH + H+ (R05681, EC 1.1.1.262). Catalysed by 4-hydroxythreonine-4-phosphate dehydrogenase: pdxA (I8N54_11175).
(5) 2-Amino-3-oxo-4-phosphonooxybutyrate <=> 3-Amino-2-oxopropyl phosphate. 2-Amino-3-oxo-4-phosphonooxybutyrate <=> 3-Amino-2-oxopropyl phosphate + CO2 (R07406, EC 1.1.1.262). Catalysed by 4-hydroxythreonine-4-phosphate dehydrogenase: pdxA.
(6) 3-Amino-2-oxopropyl phosphate <=> Pyridoxine phosphate. 3-Amino-2-oxopropyl phosphate + 1-Deoxy-D-xylulose 5-phosphate <=> Pyridoxine phosphate + Orthophosphate + 2 H2O (R05838, EC 2.6.99.2). Catalysed by pyridoxine 5-phosphate synthase: I8N54_01455.
(7) Pyridoxine phosphate <=> Pyridoxal phosphate. Pyridoxine phosphate + Oxygen <=> Hydrogen peroxide + Pyridoxal phosphate (R00278, EC 1.4.3.5). Catalysed by pyridoxamine 5'-phosphate oxidase: pdxH (I8N54_08135), I8N54_19590.

Betaine degradation, bacteria, betaine => pyruvate (module M00975, partly present):
(1) Betaine <=> N,N-Dimethylglycine. Reaction R13016. No gene is listed for this step.
(2) N,N-Dimethylglycine <=> Sarcosine. N,N-Dimethylglycine + Tetrahydrofolate + Electron-transferring flavoprotein <=> Sarcosine + 5,10-Methylenetetrahydrofolate + Reduced electron-transferring flavoprotein (R01565, EC 1.5.8.4). Catalysed by dimethylglycine dehydrogenase: I8N54_09580, I8N54_15200.
(3) Sarcosine <=> Glycine. Sarcosine + H2O + Oxygen <=> Glycine + Formaldehyde + Hydrogen peroxide (R00610, EC 1.5.3.1). Catalysed by sarcosine oxidase, subunit alpha: I8N54_10535; sarcosine oxidase, subunit beta: I8N54_10550; sarcosine oxidase, subunit delta: I8N54_10540; sarcosine oxidase, subunit gamma: I8N54_10530. Alternatively: Sarcosine + Tetrahydrofolate + Oxygen <=> Glycine + 5,10-Methylenetetrahydrofolate + Hydrogen peroxide (R12967, EC 1.5.3.24). Catalysed by sarcosine oxidase, subunit alpha: I8N54_10535; sarcosine oxidase, subunit beta: I8N54_10550; sarcosine oxidase, subunit delta: I8N54_10540; sarcosine oxidase, subunit gamma: I8N54_10530.
(4) Glycine <=> L-Serine. Reaction R00945 (I8N54_01615), as in step 1 of module M00346.
(5) L-Serine <=> Pyruvate. L-Serine <=> Pyruvate + Ammonia (R00220, EC 4.3.1.17, 4.3.1.19). Catalysed by L-serine dehydratase: I8N54_06180; threonine dehydratase: eutB (I8N54_00060), I8N54_02590, I8N54_18060.

Methylcitrate cycle (module M00982, partly present):
(1) Oxaloacetate + Propanoyl-CoA <=> 2-Methylcitrate. Reaction R00931. No gene is listed for this step.
(2) 2-Methylcitrate <=> 2-Methyl-trans-aconitate. Reaction R11263. No gene is listed for this step.
(3) 2-Methyl-trans-aconitate <=> (Z)-But-2-ene-1,2,3-tricarboxylate. Reaction R11264. No gene is listed for this step.
(4) (Z)-But-2-ene-1,2,3-tricarboxylate <=> (2S,3R)-3-Hydroxybutane-1,2,3-tricarboxylate. (2S,3R)-3-Hydroxybutane-1,2,3-tricarboxylate <=> (Z)-But-2-ene-1,2,3-tricarboxylate + H2O (R04425, EC 4.2.1.99). Catalysed by aconitate hydratase A / 2-methylisocitrate dehydratase: acnA.
(5) (2S,3R)-3-Hydroxybutane-1,2,3-tricarboxylate <=> Succinate. (2S,3R)-3-Hydroxybutane-1,2,3-tricarboxylate <=> Pyruvate + Succinate (R00409, EC 4.1.3.30). Catalysed by isocitrate/methylisocitrate lyase: I8N54_11460.
(6) Succinate <=> Fumarate. Reaction R02164 (I8N54_16865, I8N54_16850, sdhC, I8N54_16870), as in step 8 of module M00009.
(7) Fumarate <=> (S)-Malate. Reaction R01082 (fumC), as in step 9 of module M00009.
(8) (S)-Malate <=> Oxaloacetate. Reaction R00342 (mdh), as in step 10 of module M00009.

Pantothenate biosynthesis, valine/L-aspartate => pantothenate (module M00119, partly present):
(1) L-Valine <=> 3-Methyl-2-oxobutanoic acid. Reaction R01214 (I8N54_00105, I8N54_03880, I8N54_16720), as in step 5 of module M00019.
(2) 3-Methyl-2-oxobutanoic acid <=> 2-Dehydropantoate. 5,10-Methylenetetrahydrofolate + 3-Methyl-2-oxobutanoic acid + H2O <=> Tetrahydrofolate + 2-Dehydropantoate (R01226, EC 2.1.2.11). Catalysed by 3-methyl-2-oxobutanoate hydroxymethyltransferase: panB (I8N54_15210).
(3) 2-Dehydropantoate <=> (R)-Pantoate. (R)-Pantoate + NADP+ <=> 2-Dehydropantoate + NADPH + H+ (R02472, EC 1.1.1.169). Catalysed by 2-dehydropantoate 2-reductase: I8N54_12375.
(4) New starting compound: L-Aspartate <=> beta-Alanine. Reaction R00489. No gene is listed for this step.
(5) (R)-Pantoate + beta-Alanine <=> Pantothenate. ATP + (R)-Pantoate + beta-Alanine <=> AMP + Diphosphate + Pantothenate (R02473, EC 6.3.2.1). Catalysed by pantoate--beta-alanine ligase: I8N54_15205.

Purine degradation, xanthine => urea (module M00546, partly present):
(1) Xanthine <=> Urate. Reaction R02103 (I8N54_07165, I8N54_18310, I8N54_07160, I8N54_18315, xdhA, xdhB, I8N54_07155, I8N54_18320), as in step 7 of module M00958.
(2) Urate <=> 5-Hydroxyisourate. Reaction R02106 or R09514. No gene is listed for this step.
(3) 5-Hydroxyisourate <=> 5-Hydroxy-2-oxo-4-ureido-2,5-dihydro-1H-imidazole-5-carboxylate. 5-Hydroxyisourate + H2O <=> 5-Hydroxy-2-oxo-4-ureido-2,5-dihydro-1H-imidazole-5-carboxylate (R06601, EC 3.5.2.17). Catalysed by 5-hydroxyisourate hydrolase: uraH (I8N54_15310).
(4) 5-Hydroxy-2-oxo-4-ureido-2,5-dihydro-1H-imidazole-5-carboxylate <=> (S)-Allantoin. Reaction R06604. No gene is listed for this step.
(5) (S)-Allantoin <=> Allantoate. (S)-Allantoin + H2O <=> Allantoate (R02425, EC 3.5.2.5). Catalysed by allantoinase: allB (I8N54_09070), I8N54_14425; allantoinase: puuE (I8N54_15320).
(6) Allantoate <=> Urea. Allantoate + H2O <=> (S)-Ureidoglycolate + Urea (R02422, EC 3.5.3.4). Catalysed by allantoicase: alc (I8N54_15325).

Phenylalanine biosynthesis, chorismate => phenylpyruvate => phenylalanine (module M00024, partly present):
(1) Chorismate <=> Prephenate (R01715, EC 5.4.99.5). Catalysed by chorismate mutase: I8N54_02320.
(2) Prephenate <=> Phenylpyruvate. Prephenate <=> Phenylpyruvate + H2O + CO2 (R01373, EC 4.2.1.51). Catalysed by prephenate dehydratase: I8N54_17180.
(3) Phenylpyruvate <=> L-Phenylalanine. L-Phenylalanine + 2-Oxoglutarate <=> Phenylpyruvate + L-Glutamate (R00694, EC 2.6.1.1, 2.6.1.9). Catalysed by aspartate aminotransferase: I8N54_05690; aspartate aminotransferase: I8N54_17755; histidinol-phosphate aminotransferase: I8N54_12035, I8N54_14975.

GABA (gamma-Aminobutyrate) shunt (module M00027, partly present):
(1) L-Glutamate <=> 4-Aminobutanoate. Reaction R00261. No gene is listed for this step.
(2) 4-Aminobutanoate <=> Succinate semialdehyde. 4-Aminobutanoate + Pyruvate <=> Succinate semialdehyde + L-Alanine (R10178, EC 2.6.1.96). Catalysed by 4-aminobutyrate---pyruvate transaminase: I8N54_05730.
(3) Succinate semialdehyde <=> Succinate. Succinate semialdehyde + NAD+ + H2O <=> Succinate + NADH + H+ (R00713, EC 1.2.1.16). Catalysed by succinate-semialdehyde dehydrogenase / glutarate-semialdehyde dehydrogenase: I8N54_15600. Alternatively: Succinate semialdehyde + NADP+ + H2O <=> Succinate + NADPH + H+ (R00714, EC 1.2.1.16, 1.2.1.79). Catalysed by succinate-semialdehyde dehydrogenase / glutarate-semialdehyde dehydrogenase: I8N54_15600.

CMP-KDO biosynthesis, ribulose-5P => CMP-KDO (module M00063, partly present):
(1) D-Ribulose 5-phosphate <=> D-Arabinose 5-phosphate. D-Arabinose 5-phosphate <=> D-Ribulose 5-phosphate (R01530, EC 5.3.1.13). Catalysed by arabinose-5-phosphate isomerase: I8N54_19180.
(2) D-Arabinose 5-phosphate <=> 3-Deoxy-D-manno-octulosonate 8-phosphate. 3-Deoxy-D-manno-octulosonate 8-phosphate + Orthophosphate <=> Phosphoenolpyruvate + D-Arabinose 5-phosphate + H2O (R03254, EC 2.5.1.55). Catalysed by 2-dehydro-3-deoxyphosphooctonate aldolase (KDO 8-P synthase): kdsA (I8N54_16435).
(3) 3-Deoxy-D-manno-octulosonate 8-phosphate <=> 3-Deoxy-D-manno-octulosonate. Reaction R03350. No gene is listed for this step.
(4) 3-Deoxy-D-manno-octulosonate <=> CMP-3-deoxy-D-manno-octulosonate. CTP + 3-Deoxy-D-manno-octulosonate <=> Diphosphate + CMP-3-deoxy-D-manno-octulosonate (R03351, EC 2.7.7.38). Catalysed by 3-deoxy-manno-octulosonate cytidylyltransferase (CMP-KDO synthetase): I8N54_19115.

C1-unit interconversion, prokaryotes (module M00140, partly present):
(1) Tetrahydrofolate <=> 5,10-Methylenetetrahydrofolate. Reaction R00945 (I8N54_01615), as in step 1 of module M00346.
(2) 5,10-Methylenetetrahydrofolate <=> 5,10-Methenyltetrahydrofolate. 5,10-Methylenetetrahydrofolate + NADP+ <=> 5,10-Methenyltetrahydrofolate + NADPH (R01220, EC 1.5.1.5). Catalysed by methylenetetrahydrofolate dehydrogenase (NADP+) / methenyltetrahydrofolate cyclohydrolase: folD (I8N54_12625).
